ABC transporters - Chlamydia trachomatis E/SotonE4
KEGG pathway ctre02010
Organism: Chlamydia trachomatis E/SotonE4 (Prokaryotes > Bacteria > Chlamydiota > Chlamydia)
Projected from a reference pathway through KEGG orthologs, so not all of it need apply to this organism.
Class: Environmental Information Processing > Membrane transport

Interactions and regulation (reference wiring, genes placed by orthology):
* Key: -> activation, -| inhibition, => induced expression, =| repressed expression, --- binding, -+- dissociation, ..> indirect effect, -/- lost interaction, ... state change.
* L-Arginine is linked to SOTONE4_00400 [artJ] (relation type not given)
* Lipoprotein is linked to the complex of SOTONE4_00156 [lolD] + SOTONE4_00155 [lolC_E_F] (relation type not given)
* L-Arginine/L-Lysine/L-Histidine is linked to the complex of SOTONE4_00131 [artQ] + SOTONE4_00132 [artR] (relation type not given)
* Lipopolysaccharide is linked to the complex of SOTONE4_00691 [lptB] + SOTONE4_00896 [lptG] + SOTONE4_00897 [lptF] (relation type not given)
* Oligopeptide is linked to the complex of SOTONE4_00205 [oppF] + SOTONE4_00206 [oppD] + SOTONE4_00204 [oppC] + SOTONE4_00203 [oppB] + SOTONE4_00202 [oppA] (relation type not given)
* Zinc cation is linked to the complex of SOTONE4_00437 [znuC] + SOTONE4_00438 [znuB] + SOTONE4_00436 [znuA] (relation type not given)
* Zinc cation/Manganese/Fe2+ is linked to the complex of SOTONE4_00072 [troB] + SOTONE4_00074 [troD] + SOTONE4_00073 [troC] + SOTONE4_00071 [troA] (relation type not given)
* Biotin is linked to SOTONE4_00377 [bioY] (relation type not given)
* Biotin is linked to SOTONE4_00377 [bioY] (relation type not given)

Genes:
* SOTONE4_00400: putative ABC transporter arginine-biding protein [K09996]
* SOTONE4_00131: amino acid ABC transporter permease [K17077]
* SOTONE4_00132: putative amino-acid ABC transporter ATP-binding protein YecC [K23060; EC 7.4.2.1]
* SOTONE4_00202: oligopeptide ABC transporter substrate-binding protein OppA [K15580]
* SOTONE4_00203: oligopeptide transporter permease [K15581]
* SOTONE4_00204: oligopeptide ABC transporter permease OppC [K15582]
* SOTONE4_00206: dipeptide transporter ATP-binding subunit [K15583]
* SOTONE4_00205: oligopeptide transporter ATP-binding component [K10823]
* SOTONE4_00436: high-affinity zinc transporter periplasmic component [K09815]
* SOTONE4_00438: high-affinity zinc transporter membrane component [K09816]
* SOTONE4_00437: hemin importer ATP-binding subunit [K09817; EC 7.2.2.20]
* SOTONE4_00071: high-affinity zinc transporter periplasmic component [K11707]
* SOTONE4_00073: high-affinity zinc transporter membrane component [K11708]
* SOTONE4_00074: anchored repeat-type ABC transporter, permease subunit [K11709]
* SOTONE4_00072: manganese/iron transporter ATP-binding protein [K11710; EC 7.2.2.5]
* SOTONE4_00377: BioY family protein [K03523]
* SOTONE4_00155: outer membrane-specific lipoprotein transporter subunit LolE [K09808]
* SOTONE4_00156: lipoprotein transporter ATP-binding subunit [K09810; EC 7.6.2.-]
* SOTONE4_00897: lipopolysaccharide ABC transporter permease LptF [K07091]
* SOTONE4_00896: putative permeases [K11720]
* SOTONE4_00691: lipopolysaccharide ABC transporter ATP-binding protein [K06861; EC 7.5.2.5]
